modelSCE_PHO (edkerk/pcSecYeastSpecies): Reactions with no subsystem (part 71 of 121)
Organism: Saccharomyces cerevisiae S288C
21266 reactions and 874 genes.

15626. r_YIL172C_subunit_degradation
   765 H2O + 765 ATP + YIL172C_subunit => 765 H+ + 765 phosphate + 50 L-glutamate + 11 L-methionine + 29 L-alanine + 11 L-glutamine + 765 ADP + 42 L-aspartate + 33 L-glycine + 30 L-arginine + 36 L-asparagine + 50 L-serine + 5 L-cysteine + 14 L-histidine + 34 L-isoleucine + 30 L-proline + 29 L-threonine + 20 L-tryptophan + 27 L-tyrosine + 38 L-leucine + 44 L-lysine + 36 L-phenylalanine + 21 L-valine  (cytoplasm)

15627. YIR027C folding into c
   YIR027C_peptide => YIR027C_folding  (cytoplasm)

15628. YIR027C Misfolding
   YIR027C_folding => YIR027C_misfolding  (cytoplasm)

15629. YIR027C Misfolding
   YIR027C_misfolding => YIR027C_subunit  (cytoplasm)

15630. r_YIR027C_subunit_degradation
   598 H2O + 598 ATP + YIR027C_subunit => 598 H+ + 598 phosphate + 30 L-glutamate + 11 L-methionine + 29 L-alanine + 14 L-glutamine + 598 ADP + 21 L-aspartate + 38 L-glycine + 15 L-arginine + 19 L-asparagine + 33 L-serine + 11 L-cysteine + 15 L-histidine + 30 L-isoleucine + 29 L-proline + 33 L-threonine + 6 L-tryptophan + 10 L-tyrosine + 41 L-leucine + 23 L-lysine + 16 L-phenylalanine + 37 L-valine  (cytoplasm)

15631. YIR028W_Post_translation_PSTA_sec_RAC_complex
   YIR028W_peptide => YIR028W_translocate_1  (cytoplasm)

15632. YIR028W_Post_translation_PSTA_sec_Ssa1_Ydj1_Snl1_complex
   H2O + ATP + YIR028W_translocate_1 => H+ + phosphate + ADP + YIR028W_translocate_2  (cytoplasm)

15633. YIR028W_Post_translation_PSTA_sec_SEC61SEC63C_complex
   YIR028W_translocate_2 => YIR028W_translocate_3  (cytoplasm)

15634. YIR029W folding into c
   YIR029W_peptide => YIR029W_folding  (cytoplasm)

15635. YIR029W Misfolding
   YIR029W_folding => YIR029W_misfolding  (cytoplasm)

15636. YIR029W Misfolding
   YIR029W_misfolding => YIR029W_subunit  (cytoplasm)

15637. r_YIR029W_subunit_degradation
   445 H2O + 445 ATP + YIR029W_subunit => 445 H+ + 445 phosphate + 29 L-glutamate + 6 L-methionine + 19 L-alanine + 7 L-glutamine + 445 ADP + 21 L-aspartate + 33 L-glycine + 20 L-arginine + 11 L-asparagine + 23 L-serine + 3 L-cysteine + 13 L-histidine + 28 L-isoleucine + 13 L-proline + 15 L-threonine + 9 L-tryptophan + 9 L-tyrosine + 18 L-leucine + 22 L-lysine + 18 L-phenylalanine + 27 L-valine  (cytoplasm)

15638. YIR031C folding into c
   YIR031C_peptide => YIR031C_folding  (cytoplasm)

15639. YIR031C Misfolding
   YIR031C_folding => YIR031C_misfolding  (cytoplasm)

15640. YIR031C Misfolding
   YIR031C_misfolding => YIR031C_subunit  (cytoplasm)

15641. r_YIR031C_subunit_degradation
   720 H2O + 720 ATP + YIR031C_subunit => 720 H+ + 720 phosphate + 33 L-glutamate + 19 L-methionine + 40 L-alanine + 17 L-glutamine + 720 ADP + 36 L-aspartate + 27 L-glycine + 27 L-arginine + 30 L-asparagine + 30 L-serine + 6 L-cysteine + 15 L-histidine + 40 L-isoleucine + 31 L-proline + 37 L-threonine + 8 L-tryptophan + 19 L-tyrosine + 52 L-leucine + 34 L-lysine + 22 L-phenylalanine + 32 L-valine  (cytoplasm)

15642. YIR032C folding into c
   YIR032C_peptide => YIR032C_folding  (cytoplasm)

15643. YIR032C Misfolding
   YIR032C_folding => YIR032C_misfolding  (cytoplasm)

15644. YIR032C Misfolding
   YIR032C_misfolding => YIR032C_subunit  (cytoplasm)

15645. r_YIR032C_subunit_degradation
   253 H2O + 253 ATP + YIR032C_subunit => 253 H+ + 253 phosphate + 17 L-glutamate + 5 L-methionine + 10 L-alanine + 9 L-glutamine + 253 ADP + 8 L-aspartate + 11 L-glycine + 6 L-arginine + 9 L-asparagine + 15 L-serine + 5 L-cysteine + 6 L-histidine + 12 L-isoleucine + 10 L-proline + 14 L-threonine + 2 L-tryptophan + 5 L-tyrosine + 16 L-leucine + 11 L-lysine + 7 L-phenylalanine + 18 L-valine  (cytoplasm)

15646. YIR034C folding into c
   YIR034C_peptide => YIR034C_folding  (cytoplasm)

15647. YIR034C Misfolding
   YIR034C_folding => YIR034C_misfolding  (cytoplasm)

15648. YIR034C Misfolding
   YIR034C_misfolding => YIR034C_subunit  (cytoplasm)

15649. r_YIR034C_subunit_degradation
   484 H2O + 484 ATP + YIR034C_subunit => 484 H+ + 484 phosphate + 18 L-glutamate + 5 L-methionine + 37 L-alanine + 9 L-glutamine + 484 ADP + 22 L-aspartate + 21 L-glycine + 22 L-arginine + 14 L-asparagine + 17 L-serine + 4 L-cysteine + 11 L-histidine + 25 L-isoleucine + 28 L-proline + 25 L-threonine + 5 L-tryptophan + 9 L-tyrosine + 35 L-leucine + 26 L-lysine + 17 L-phenylalanine + 24 L-valine  (cytoplasm)

15650. YIR036C folding into c
   YIR036C_peptide => YIR036C_folding  (cytoplasm)

15651. YIR036C Misfolding
   YIR036C_folding => YIR036C_misfolding  (cytoplasm)

15652. YIR036C Misfolding
   YIR036C_misfolding => YIR036C_subunit  (cytoplasm)

15653. r_YIR036C_subunit_degradation
   341 H2O + 341 ATP + YIR036C_subunit => 341 H+ + 341 phosphate + 16 L-glutamate + 7 L-methionine + 20 L-alanine + 13 L-glutamine + 341 ADP + 15 L-aspartate + 21 L-glycine + 13 L-arginine + 8 L-asparagine + 21 L-serine + 4 L-cysteine + 3 L-histidine + 16 L-isoleucine + 12 L-proline + 9 L-threonine + 2 L-tryptophan + 8 L-tyrosine + 27 L-leucine + 16 L-lysine + 8 L-phenylalanine + 25 L-valine  (cytoplasm)

15654. YIR037W_Post_translation_PSTA_sec_RAC_complex
   YIR037W_peptide => YIR037W_translocate_1  (cytoplasm)

15655. YIR037W_Post_translation_PSTA_sec_Ssa1_Ydj1_Snl1_complex
   H2O + ATP + YIR037W_translocate_1 => H+ + phosphate + ADP + YIR037W_translocate_2  (cytoplasm)

15656. YIR037W_Post_translation_PSTA_sec_SEC61SEC63C_complex
   YIR037W_translocate_2 => YIR037W_translocate_3  (cytoplasm)

15657. YIR038C_Post_translation_PSTA_sec_RAC_complex
   YIR038C_peptide => YIR038C_translocate_1  (cytoplasm)

15658. YIR038C_Post_translation_PSTA_sec_Ssa1_Ydj1_Snl1_complex
   H2O + ATP + YIR038C_translocate_1 => H+ + phosphate + ADP + YIR038C_translocate_2  (cytoplasm)

15659. YIR038C_Post_translation_PSTA_sec_SEC61SEC63C_complex
   YIR038C_translocate_2 => YIR038C_translocate_3  (cytoplasm)

15660. YJL005W folding into c
   YJL005W_peptide => YJL005W_folding  (cytoplasm)

15661. YJL005W Misfolding
   YJL005W_folding => YJL005W_misfolding  (cytoplasm)

15662. YJL005W Misfolding
   YJL005W_misfolding => YJL005W_subunit  (cytoplasm)

15663. r_YJL005W_subunit_degradation
   2633 H2O + 2633 ATP + YJL005W_subunit => 2633 H+ + 2633 phosphate + 118 L-glutamate + 52 L-methionine + 94 L-alanine + 63 L-glutamine + 2633 ADP + 125 L-aspartate + 82 L-glycine + 102 L-arginine + 155 L-asparagine + 241 L-serine + 20 L-cysteine + 55 L-histidine + 112 L-isoleucine + 87 L-proline + 133 L-threonine + 12 L-tryptophan + 55 L-tyrosine + 211 L-leucine + 135 L-lysine + 74 L-phenylalanine + 101 L-valine  (cytoplasm)

15664. YJL052W folding into c
   YJL052W_peptide => YJL052W_folding  (cytoplasm)

15665. YJL052W Misfolding
   YJL052W_folding => YJL052W_misfolding  (cytoplasm)

15666. YJL052W Misfolding
   YJL052W_misfolding => YJL052W_subunit  (cytoplasm)

15667. r_YJL052W_subunit_degradation
   431 H2O + 431 ATP + YJL052W_subunit => 431 H+ + 431 phosphate + 12 L-glutamate + 8 L-methionine + 35 L-alanine + 7 L-glutamine + 431 ADP + 25 L-aspartate + 26 L-glycine + 11 L-arginine + 10 L-asparagine + 23 L-serine + 2 L-cysteine + 8 L-histidine + 23 L-isoleucine + 13 L-proline + 23 L-threonine + 3 L-tryptophan + 12 L-tyrosine + 20 L-leucine + 28 L-lysine + 9 L-phenylalanine + 35 L-valine  (cytoplasm)

15668. YJL060W folding into c
   YJL060W_peptide => YJL060W_folding  (cytoplasm)

15669. YJL060W Misfolding
   YJL060W_folding => YJL060W_misfolding  (cytoplasm)

15670. YJL060W Misfolding
   YJL060W_misfolding => YJL060W_subunit  (cytoplasm)

15671. r_YJL060W_subunit_degradation
   577 H2O + 577 ATP + YJL060W_subunit => 577 H+ + 577 phosphate + 35 L-glutamate + 6 L-methionine + 34 L-alanine + 13 L-glutamine + 577 ADP + 16 L-aspartate + 23 L-glycine + 16 L-arginine + 29 L-asparagine + 26 L-serine + 6 L-cysteine + 6 L-histidine + 35 L-isoleucine + 24 L-proline + 29 L-threonine + 5 L-tryptophan + 19 L-tyrosine + 40 L-leucine + 32 L-lysine + 25 L-phenylalanine + 26 L-valine  (cytoplasm)

15672. YJL062W signal peptide recognition
   YJL062W_peptide => YJL062W_translocate_1  (cytoplasm)

15673. YJL062W signal peptide recognition
   YJL062W_translocate_1 => YJL062W_translocate_2  (cytoplasm)

15674. Biding of YJL062W-SRPC-SRC to the translocator SEC61C SRCPC and SRC dissociation
   2 H2O + 2 GTP + YJL062W_translocate_2 => H+ + 2 phosphate + 2 GDP + YJL062W_translocate_3  (cytoplasm)

15675. Biding of YJL062W-SRPC-SRC to the translocator SEC61C alternative SRCPC and SRC dissociation
   2 H2O + 2 GTP + YJL062W_translocate_2 => H+ + 2 phosphate + 2 GDP + YJL062W_translocate_3  (cytoplasm)

15676. YJL068C folding into c
   YJL068C_peptide => YJL068C_folding  (cytoplasm)

15677. YJL068C Misfolding
   YJL068C_folding => YJL068C_misfolding  (cytoplasm)

15678. YJL068C Misfolding
   YJL068C_misfolding => YJL068C_subunit  (cytoplasm)

15679. r_YJL068C_subunit_degradation
   388 H2O + 388 ATP + YJL068C_subunit => 388 H+ + 388 phosphate + 16 L-glutamate + 5 L-methionine + 20 L-alanine + 11 L-glutamine + 388 ADP + 19 L-aspartate + 24 L-glycine + 8 L-arginine + 15 L-asparagine + 19 L-serine + 5 L-cysteine + 13 L-histidine + 14 L-isoleucine + 16 L-proline + 11 L-threonine + 5 L-tryptophan + 19 L-tyrosine + 22 L-leucine + 22 L-lysine + 18 L-phenylalanine + 18 L-valine  (cytoplasm)

15680. YJL088W folding into c
   YJL088W_peptide => YJL088W_folding  (cytoplasm)

15681. YJL088W Misfolding
   YJL088W_folding => YJL088W_misfolding  (cytoplasm)

15682. YJL088W Misfolding
   YJL088W_misfolding => YJL088W_subunit  (cytoplasm)

15683. r_YJL088W_subunit_degradation
   439 H2O + 439 ATP + YJL088W_subunit => 439 H+ + 439 phosphate + 21 L-glutamate + 10 L-methionine + 25 L-alanine + 11 L-glutamine + 439 ADP + 22 L-aspartate + 14 L-glycine + 11 L-arginine + 23 L-asparagine + 29 L-serine + 7 L-cysteine + 9 L-histidine + 28 L-isoleucine + 8 L-proline + 19 L-threonine + L-tryptophan + 4 L-tyrosine + 26 L-leucine + 26 L-lysine + 24 L-phenylalanine + 21 L-valine  (cytoplasm)

15684. YJL091C_Post_translation_PSTB_sec_Sgt2_Get4_Get5_complex
   YJL091C_peptide => YJL091C_translocate_1  (cytoplasm)

15685. YJL091C_Post_translation_PSTB_sec_Get3_complex
   H2O + ATP + YJL091C_translocate_1 => H+ + phosphate + ADP + YJL091C_translocate_2  (cytoplasm)

15686. YJL097W signal peptide recognition
   YJL097W_peptide => YJL097W_translocate_1  (cytoplasm)

15687. YJL097W signal peptide recognition
   YJL097W_translocate_1 => YJL097W_translocate_2  (cytoplasm)

15688. Biding of YJL097W-SRPC-SRC to the translocator SEC61C SRCPC and SRC dissociation
   2 H2O + 2 GTP + YJL097W_translocate_2 => H+ + 2 phosphate + 2 GDP + YJL097W_translocate_3  (cytoplasm)

15689. Biding of YJL097W-SRPC-SRC to the translocator SEC61C alternative SRCPC and SRC dissociation
   2 H2O + 2 GTP + YJL097W_translocate_2 => H+ + 2 phosphate + 2 GDP + YJL097W_translocate_3  (cytoplasm)

15690. YJL100W_Post_translation_PSTA_sec_RAC_complex
   YJL100W_peptide => YJL100W_translocate_1  (cytoplasm)

15691. YJL100W_Post_translation_PSTA_sec_Ssa1_Ydj1_Snl1_complex
   H2O + ATP + YJL100W_translocate_1 => H+ + phosphate + ADP + YJL100W_translocate_2  (cytoplasm)

15692. YJL100W_Post_translation_PSTA_sec_SEC61SEC63C_complex
   YJL100W_translocate_2 => YJL100W_translocate_3  (cytoplasm)

15693. YJL101C folding into c
   YJL101C_peptide => YJL101C_folding  (cytoplasm)

15694. YJL101C Misfolding
   YJL101C_folding => YJL101C_misfolding  (cytoplasm)

15695. YJL101C Misfolding
   YJL101C_misfolding => YJL101C_subunit  (cytoplasm)

15696. r_YJL101C_subunit_degradation
   881 H2O + 881 ATP + YJL101C_subunit => 881 H+ + 881 phosphate + 43 L-glutamate + 16 L-methionine + 41 L-alanine + 18 L-glutamine + 881 ADP + 53 L-aspartate + 29 L-glycine + 34 L-arginine + 41 L-asparagine + 48 L-serine + 9 L-cysteine + 19 L-histidine + 36 L-isoleucine + 36 L-proline + 30 L-threonine + 11 L-tryptophan + 30 L-tyrosine + 61 L-leucine + 49 L-lysine + 39 L-phenylalanine + 36 L-valine  (cytoplasm)

15697. YJL121C folding into c
   YJL121C_peptide => YJL121C_folding  (cytoplasm)

15698. YJL121C Misfolding
   YJL121C_folding => YJL121C_misfolding  (cytoplasm)

15699. YJL121C Misfolding
   YJL121C_misfolding => YJL121C_subunit  (cytoplasm)

15700. r_YJL121C_subunit_degradation
   309 H2O + 309 ATP + YJL121C_subunit => 309 H+ + 309 phosphate + 13 L-glutamate + 11 L-methionine + 23 L-alanine + 5 L-glutamine + 309 ADP + 18 L-aspartate + 16 L-glycine + 6 L-arginine + 7 L-asparagine + 11 L-serine + 5 L-cysteine + 9 L-histidine + 14 L-isoleucine + 16 L-proline + 12 L-threonine + 2 L-tryptophan + L-tyrosine + 18 L-leucine + 19 L-lysine + 13 L-phenylalanine + 20 L-valine  (cytoplasm)

15701. YJL126W folding into c
   YJL126W_peptide => YJL126W_folding  (cytoplasm)

15702. YJL126W Misfolding
   YJL126W_folding => YJL126W_misfolding  (cytoplasm)

15703. YJL126W Misfolding
   YJL126W_misfolding => YJL126W_subunit  (cytoplasm)

15704. r_YJL126W_subunit_degradation
   399 H2O + 399 ATP + YJL126W_subunit => 399 H+ + 399 phosphate + 19 L-glutamate + 8 L-methionine + 18 L-alanine + 16 L-glutamine + 399 ADP + 22 L-aspartate + 15 L-glycine + 17 L-arginine + 9 L-asparagine + 28 L-serine + 4 L-cysteine + 10 L-histidine + 21 L-isoleucine + 18 L-proline + 7 L-threonine + 5 L-tryptophan + 6 L-tyrosine + 37 L-leucine + 21 L-lysine + 8 L-phenylalanine + 19 L-valine  (cytoplasm)

15705. YJL129C signal peptide recognition
   YJL129C_peptide => YJL129C_translocate_1  (cytoplasm)

15706. YJL129C signal peptide recognition
   YJL129C_translocate_1 => YJL129C_translocate_2  (cytoplasm)

15707. Biding of YJL129C-SRPC-SRC to the translocator SEC61C SRCPC and SRC dissociation
   2 H2O + 2 GTP + YJL129C_translocate_2 => H+ + 2 phosphate + 2 GDP + YJL129C_translocate_3  (cytoplasm)

15708. Biding of YJL129C-SRPC-SRC to the translocator SEC61C alternative SRCPC and SRC dissociation
   2 H2O + 2 GTP + YJL129C_translocate_2 => H+ + 2 phosphate + 2 GDP + YJL129C_translocate_3  (cytoplasm)

15709. YJL129C_ERNG_NG_OSTC_complex ER N-glycosylation
   15 Glucose(3)Mannose(9)GlucoseNAc(2)-PP-dolichol + YJL129C => 15 dolichyl phosphate + YJL129C_G3M9  (endoplasmic reticulum)

15710. YJL129C_ERNG_FLI_NG_Cwh41p_complex ER Glycan trimming I
   15 H2O + YJL129C_G3M9 => 15 D-glucose + YJL129C_G2M9  (endoplasmic reticulum)

15711. YJL129C_ERNG_FLII_NG_Rot2p_complex ER Glycan trimming II
   15 H2O + YJL129C_G2M9 => 15 D-glucose + YJL129C_G1M9  (endoplasmic reticulum)

15712. YJL129C_ERNG_FLIII_NG_Rot2p_complex ER Glycan trimming III
   15 H2O + YJL129C_G1M9 => 15 D-glucose + YJL129C_M9  (endoplasmic reticulum)

15713. YJL129C_ERNG_FLIV_NG_Mns1p_complex ER demanosylation I
   15 H2O + YJL129C_M9 => 15 D-mannose + YJL129C_M8  (endoplasmic reticulum)

15714. YJL129C_M8_COPII_TransM_ERGL1B_sec_Sec12p_Sar1p_Sec23p_Sec24p_Bet1p_Bos1p_complex Pre budding complex forming for soluble proteins
   H2O + GTP + YJL129C_M8 => H+ + phosphate + GDP + YJL129C_M8_COP_coated  (endoplasmic reticulum)

15715. YJL129C M9 ERAD misfold sec Kar2p complex
   31 H2O + 31 ATP + YJL129C_M9 => 31 H+ + 31 phosphate + 31 ADP + YJL129C_M9_misf  (endoplasmic reticulum)

15716. YJL129C M9 ERAD2B
   YJL129C_M9_misf => YJL129C_M9_misf_G1  (endoplasmic reticulum)

15717. YJL129C_M9_ER demanosylation_s_ERAD3A_sec_Mns1p_complex
   15 H2O + YJL129C_M9_misf_G1 => 15 D-mannose + YJL129C_M9_misf_G2  (endoplasmic reticulum)

15718. YJL129C_M9_ERNG_FL_NG_Htm1p_Pdi1P complex ER demanosylation
   15 H2O + YJL129C_M9_misf_G2 => 15 D-mannose + YJL129C_M9_misf_G3  (endoplasmic reticulum)

15719. YJL129C M9 GPImisfoldII
   YJL129C_M9_misf_G3 => YJL129C_M9_misf_G4  (endoplasmic reticulum)

15720. YJL129C_M9_Survaliancecplx formation of misfoled protein_Yos9p_Hrd3p_Hrd1p_Usa1p_Der1p
   YJL129C_M9_misf_G4 => YJL129C_M9_misf_G5  (endoplasmic reticulum)

15721. YJL129C M9 cycle accumulation
   YJL129C_M9_misf => YJL129C_M9_misf2  (endoplasmic reticulum)

15722. YJL129C M9 cycle accumulation sec acc kar2p complex
   310 H2O + 310 ATP + YJL129C_M9_misf2 => 310 H+ + 310 phosphate + 310 ADP + YJL129C_M9_misfolding_acc  (endoplasmic reticulum)

15723. YJL130C folding into c
   YJL130C_peptide => YJL130C_folding  (cytoplasm)

15724. YJL130C Misfolding
   YJL130C_folding => YJL130C_misfolding  (cytoplasm)

15725. YJL130C Misfolding
   YJL130C_misfolding => YJL130C_subunit  (cytoplasm)

15726. r_YJL130C_subunit_degradation
   2878 H2O + 2878 ATP + YJL130C_subunit => 2878 H+ + 2878 phosphate + 150 L-glutamate + 48 L-methionine + 175 L-alanine + 60 L-glutamine + 2878 ADP + 126 L-aspartate + 132 L-glycine + 103 L-arginine + 109 L-asparagine + 168 L-serine + 23 L-cysteine + 44 L-histidine + 145 L-isoleucine + 104 L-proline + 128 L-threonine + 14 L-tryptophan + 80 L-tyrosine + 204 L-leucine + 127 L-lysine + 84 L-phenylalanine + 191 L-valine  (cytoplasm)

15727. YJL134W_Post_translation_PSTA_sec_RAC_complex
   YJL134W_peptide => YJL134W_translocate_1  (cytoplasm)

15728. YJL134W_Post_translation_PSTA_sec_Ssa1_Ydj1_Snl1_complex
   H2O + ATP + YJL134W_translocate_1 => H+ + phosphate + ADP + YJL134W_translocate_2  (cytoplasm)

15729. YJL134W_Post_translation_PSTA_sec_SEC61SEC63C_complex
   YJL134W_translocate_2 => YJL134W_translocate_3  (cytoplasm)

15730. YJL137C_Post_translation_PSTA_sec_RAC_complex
   YJL137C_peptide => YJL137C_translocate_1  (cytoplasm)

15731. YJL137C_Post_translation_PSTA_sec_Ssa1_Ydj1_Snl1_complex
   H2O + ATP + YJL137C_translocate_1 => H+ + phosphate + ADP + YJL137C_translocate_2  (cytoplasm)

15732. YJL137C_Post_translation_PSTA_sec_SEC61SEC63C_complex
   YJL137C_translocate_2 => YJL137C_translocate_3  (cytoplasm)

15733. YJL139C signal peptide recognition
   YJL139C_peptide => YJL139C_translocate_1  (cytoplasm)

15734. YJL139C signal peptide recognition
   YJL139C_translocate_1 => YJL139C_translocate_2  (cytoplasm)

15735. Biding of YJL139C-SRPC-SRC to the translocator SEC61C SRCPC and SRC dissociation
   2 H2O + 2 GTP + YJL139C_translocate_2 => H+ + 2 phosphate + 2 GDP + YJL139C_translocate_3  (cytoplasm)

15736. Biding of YJL139C-SRPC-SRC to the translocator SEC61C alternative SRCPC and SRC dissociation
   2 H2O + 2 GTP + YJL139C_translocate_2 => H+ + 2 phosphate + 2 GDP + YJL139C_translocate_3  (cytoplasm)

15737. YJL139C_ERNG_NG_OSTC_complex ER N-glycosylation
   5 Glucose(3)Mannose(9)GlucoseNAc(2)-PP-dolichol + YJL139C => 5 dolichyl phosphate + YJL139C_G3M9  (endoplasmic reticulum)

15738. YJL139C_ERNG_FLI_NG_Cwh41p_complex ER Glycan trimming I
   5 H2O + YJL139C_G3M9 => 5 D-glucose + YJL139C_G2M9  (endoplasmic reticulum)

15739. YJL139C_ERNG_FLII_NG_Rot2p_complex ER Glycan trimming II
   5 H2O + YJL139C_G2M9 => 5 D-glucose + YJL139C_G1M9  (endoplasmic reticulum)

15740. YJL139C_ERNG_FLIII_NG_Rot2p_complex ER Glycan trimming III
   5 H2O + YJL139C_G1M9 => 5 D-glucose + YJL139C_M9  (endoplasmic reticulum)

15741. YJL139C_ERNG_FLIV_NG_Mns1p_complex ER demanosylation I
   5 H2O + YJL139C_M9 => 5 D-mannose + YJL139C_M8  (endoplasmic reticulum)

15742. YJL139C_M8_COPII_TransM_ERGL1B_sec_Sec12p_Sar1p_Sec23p_Sec24p_Bet1p_Bos1p_complex Pre budding complex forming for soluble proteins
   H2O + GTP + YJL139C_M8 => H+ + phosphate + GDP + YJL139C_M8_COP_coated  (endoplasmic reticulum)

15743. YJL139C M9 ERAD misfold sec Kar2p complex
   11 H2O + 11 ATP + YJL139C_M9 => 11 H+ + 11 phosphate + 11 ADP + YJL139C_M9_misf  (endoplasmic reticulum)

15744. YJL139C M9 ERAD2B
   YJL139C_M9_misf => YJL139C_M9_misf_G1  (endoplasmic reticulum)

15745. YJL139C_M9_ER demanosylation_s_ERAD3A_sec_Mns1p_complex
   5 H2O + YJL139C_M9_misf_G1 => 5 D-mannose + YJL139C_M9_misf_G2  (endoplasmic reticulum)

15746. YJL139C_M9_ERNG_FL_NG_Htm1p_Pdi1P complex ER demanosylation
   5 H2O + YJL139C_M9_misf_G2 => 5 D-mannose + YJL139C_M9_misf_G3  (endoplasmic reticulum)

15747. YJL139C M9 GPImisfoldII
   YJL139C_M9_misf_G3 => YJL139C_M9_misf_G4  (endoplasmic reticulum)

15748. YJL139C_M9_Survaliancecplx formation of misfoled protein_Yos9p_Hrd3p_Hrd1p_Usa1p_Der1p
   YJL139C_M9_misf_G4 => YJL139C_M9_misf_G5  (endoplasmic reticulum)

15749. YJL139C M9 cycle accumulation
   YJL139C_M9_misf => YJL139C_M9_misf2  (endoplasmic reticulum)

15750. YJL139C M9 cycle accumulation sec acc kar2p complex
   110 H2O + 110 ATP + YJL139C_M9_misf2 => 110 H+ + 110 phosphate + 110 ADP + YJL139C_M9_misfolding_acc  (endoplasmic reticulum)

15751. YJL153C folding into c
   YJL153C_peptide => YJL153C_folding  (cytoplasm)

15752. YJL153C Misfolding
   YJL153C_folding => YJL153C_misfolding  (cytoplasm)

15753. YJL153C Misfolding
   YJL153C_misfolding => YJL153C_subunit  (cytoplasm)

15754. r_YJL153C_subunit_degradation
   692 H2O + 692 ATP + YJL153C_subunit => 692 H+ + 692 phosphate + 32 L-glutamate + 12 L-methionine + 31 L-alanine + 19 L-glutamine + 692 ADP + 34 L-aspartate + 31 L-glycine + 17 L-arginine + 39 L-asparagine + 35 L-serine + 6 L-cysteine + 9 L-histidine + 32 L-isoleucine + 25 L-proline + 29 L-threonine + 4 L-tryptophan + 21 L-tyrosine + 56 L-leucine + 40 L-lysine + 20 L-phenylalanine + 42 L-valine  (cytoplasm)

15755. YJL155C folding into c
   YJL155C_peptide => YJL155C_folding  (cytoplasm)

15756. YJL155C Misfolding
   YJL155C_folding => YJL155C_misfolding  (cytoplasm)

15757. YJL155C Misfolding
   YJL155C_misfolding => YJL155C_subunit  (cytoplasm)

15758. r_YJL155C_subunit_degradation
   587 H2O + 587 ATP + YJL155C_subunit => 587 H+ + 587 phosphate + 40 L-glutamate + 11 L-methionine + 22 L-alanine + 16 L-glutamine + 587 ADP + 26 L-aspartate + 19 L-glycine + 25 L-arginine + 28 L-asparagine + 31 L-serine + 5 L-cysteine + 6 L-histidine + 36 L-isoleucine + 18 L-proline + 21 L-threonine + 7 L-tryptophan + 23 L-tyrosine + 34 L-leucine + 39 L-lysine + 18 L-phenylalanine + 28 L-valine  (cytoplasm)

15759. YJL167W folding into c
   YJL167W_peptide => YJL167W_folding  (cytoplasm)

15760. YJL167W Misfolding
   YJL167W_folding => YJL167W_misfolding  (cytoplasm)

15761. YJL167W Misfolding
   YJL167W_misfolding => YJL167W_subunit  (cytoplasm)

15762. r_YJL167W_subunit_degradation
   457 H2O + 457 ATP + YJL167W_subunit => 457 H+ + 457 phosphate + 31 L-glutamate + 8 L-methionine + 28 L-alanine + 14 L-glutamine + 457 ADP + 24 L-aspartate + 16 L-glycine + 11 L-arginine + 13 L-asparagine + 18 L-serine + 6 L-cysteine + 5 L-histidine + 23 L-isoleucine + 9 L-proline + 15 L-threonine + 4 L-tryptophan + 20 L-tyrosine + 37 L-leucine + 35 L-lysine + 16 L-phenylalanine + 20 L-valine  (cytoplasm)

15763. YJL196C_Post_translation_PSTA_sec_RAC_complex
   YJL196C_peptide => YJL196C_translocate_1  (cytoplasm)

15764. YJL196C_Post_translation_PSTA_sec_Ssa1_Ydj1_Snl1_complex
   H2O + ATP + YJL196C_translocate_1 => H+ + phosphate + ADP + YJL196C_translocate_2  (cytoplasm)

15765. YJL196C_Post_translation_PSTA_sec_SEC61SEC63C_complex
   YJL196C_translocate_2 => YJL196C_translocate_3  (cytoplasm)

15766. YJL198W_Post_translation_PSTA_sec_RAC_complex
   YJL198W_peptide => YJL198W_translocate_1  (cytoplasm)

15767. YJL198W_Post_translation_PSTA_sec_Ssa1_Ydj1_Snl1_complex
   H2O + ATP + YJL198W_translocate_1 => H+ + phosphate + ADP + YJL198W_translocate_2  (cytoplasm)

15768. YJL198W_Post_translation_PSTA_sec_SEC61SEC63C_complex
   YJL198W_translocate_2 => YJL198W_translocate_3  (cytoplasm)

15769. YJL212C_Post_translation_PSTA_sec_RAC_complex
   YJL212C_peptide => YJL212C_translocate_1  (cytoplasm)

15770. YJL212C_Post_translation_PSTA_sec_Ssa1_Ydj1_Snl1_complex
   H2O + ATP + YJL212C_translocate_1 => H+ + phosphate + ADP + YJL212C_translocate_2  (cytoplasm)

15771. YJL212C_Post_translation_PSTA_sec_SEC61SEC63C_complex
   YJL212C_translocate_2 => YJL212C_translocate_3  (cytoplasm)

15772. YJL212C_ERNG_NG_OSTC_complex ER N-glycosylation
   2 Glucose(3)Mannose(9)GlucoseNAc(2)-PP-dolichol + YJL212C => 2 dolichyl phosphate + YJL212C_G3M9  (endoplasmic reticulum)

15773. YJL212C_ERNG_FLI_NG_Cwh41p_complex ER Glycan trimming I
   2 H2O + YJL212C_G3M9 => 2 D-glucose + YJL212C_G2M9  (endoplasmic reticulum)

15774. YJL212C_ERNG_FLII_NG_Rot2p_complex ER Glycan trimming II
   2 H2O + YJL212C_G2M9 => 2 D-glucose + YJL212C_G1M9  (endoplasmic reticulum)

15775. YJL212C_ERNG_FLIII_NG_Rot2p_complex ER Glycan trimming III
   2 H2O + YJL212C_G1M9 => 2 D-glucose + YJL212C_M9  (endoplasmic reticulum)

15776. YJL212C_ERNG_FLIV_NG_Mns1p_complex ER demanosylation I
   2 H2O + YJL212C_M9 => 2 D-mannose + YJL212C_M8  (endoplasmic reticulum)

15777. YJL212C_M8_COPII_TransM_ERGL1B_sec_Sec12p_Sar1p_Sec23p_Sec24p_Bet1p_Bos1p_complex Pre budding complex forming for soluble proteins
   H2O + GTP + YJL212C_M8 => H+ + phosphate + GDP + YJL212C_M8_COP_coated  (endoplasmic reticulum)

15778. YJL212C M9 ERAD misfold sec Kar2p complex
   20 H2O + 20 ATP + YJL212C_M9 => 20 H+ + 20 phosphate + 20 ADP + YJL212C_M9_misf  (endoplasmic reticulum)

15779. YJL212C M9 ERAD2B
   YJL212C_M9_misf => YJL212C_M9_misf_G1  (endoplasmic reticulum)

15780. YJL212C_M9_ER demanosylation_s_ERAD3A_sec_Mns1p_complex
   2 H2O + YJL212C_M9_misf_G1 => 2 D-mannose + YJL212C_M9_misf_G2  (endoplasmic reticulum)

15781. YJL212C_M9_ERNG_FL_NG_Htm1p_Pdi1P complex ER demanosylation
   2 H2O + YJL212C_M9_misf_G2 => 2 D-mannose + YJL212C_M9_misf_G3  (endoplasmic reticulum)

15782. YJL212C M9 GPImisfoldII
   YJL212C_M9_misf_G3 => YJL212C_M9_misf_G4  (endoplasmic reticulum)

15783. YJL212C_M9_Survaliancecplx formation of misfoled protein_Yos9p_Hrd3p_Hrd1p_Usa1p_Der1p
   YJL212C_M9_misf_G4 => YJL212C_M9_misf_G5  (endoplasmic reticulum)

15784. YJL212C M9 cycle accumulation
   YJL212C_M9_misf => YJL212C_M9_misf2  (endoplasmic reticulum)

15785. YJL212C M9 cycle accumulation sec acc kar2p complex
   200 H2O + 200 ATP + YJL212C_M9_misf2 => 200 H+ + 200 phosphate + 200 ADP + YJL212C_M9_misfolding_acc  (endoplasmic reticulum)

15786. YJL214W_Post_translation_PSTA_sec_RAC_complex
   YJL214W_peptide => YJL214W_translocate_1  (cytoplasm)

15787. YJL214W_Post_translation_PSTA_sec_Ssa1_Ydj1_Snl1_complex
   H2O + ATP + YJL214W_translocate_1 => H+ + phosphate + ADP + YJL214W_translocate_2  (cytoplasm)

15788. YJL214W_Post_translation_PSTA_sec_SEC61SEC63C_complex
   YJL214W_translocate_2 => YJL214W_translocate_3  (cytoplasm)

15789. YJL214W_ERNG_NG_OSTC_complex ER N-glycosylation
   3 Glucose(3)Mannose(9)GlucoseNAc(2)-PP-dolichol + YJL214W => 3 dolichyl phosphate + YJL214W_G3M9  (endoplasmic reticulum)

15790. YJL214W_ERNG_FLI_NG_Cwh41p_complex ER Glycan trimming I
   3 H2O + YJL214W_G3M9 => 3 D-glucose + YJL214W_G2M9  (endoplasmic reticulum)

15791. YJL214W_ERNG_FLII_NG_Rot2p_complex ER Glycan trimming II
   3 H2O + YJL214W_G2M9 => 3 D-glucose + YJL214W_G1M9  (endoplasmic reticulum)

15792. YJL214W_ERNG_FLIII_NG_Rot2p_complex ER Glycan trimming III
   3 H2O + YJL214W_G1M9 => 3 D-glucose + YJL214W_M9  (endoplasmic reticulum)

15793. YJL214W_ERNG_FLIV_NG_Mns1p_complex ER demanosylation I
   3 H2O + YJL214W_M9 => 3 D-mannose + YJL214W_M8  (endoplasmic reticulum)

15794. YJL214W_M8_COPII_TransM_ERGL1B_sec_Sec12p_Sar1p_Sec23p_Sec24p_Bet1p_Bos1p_complex Pre budding complex forming for soluble proteins
   H2O + GTP + YJL214W_M8 => H+ + phosphate + GDP + YJL214W_M8_COP_coated  (endoplasmic reticulum)

15795. YJL214W M9 ERAD misfold sec Kar2p complex
   14 H2O + 14 ATP + YJL214W_M9 => 14 H+ + 14 phosphate + 14 ADP + YJL214W_M9_misf  (endoplasmic reticulum)

15796. YJL214W M9 ERAD2B
   YJL214W_M9_misf => YJL214W_M9_misf_G1  (endoplasmic reticulum)

15797. YJL214W_M9_ER demanosylation_s_ERAD3A_sec_Mns1p_complex
   3 H2O + YJL214W_M9_misf_G1 => 3 D-mannose + YJL214W_M9_misf_G2  (endoplasmic reticulum)

15798. YJL214W_M9_ERNG_FL_NG_Htm1p_Pdi1P complex ER demanosylation
   3 H2O + YJL214W_M9_misf_G2 => 3 D-mannose + YJL214W_M9_misf_G3  (endoplasmic reticulum)

15799. YJL214W M9 GPImisfoldII
   YJL214W_M9_misf_G3 => YJL214W_M9_misf_G4  (endoplasmic reticulum)

15800. YJL214W_M9_Survaliancecplx formation of misfoled protein_Yos9p_Hrd3p_Hrd1p_Usa1p_Der1p
   YJL214W_M9_misf_G4 => YJL214W_M9_misf_G5  (endoplasmic reticulum)

15801. YJL214W M9 cycle accumulation
   YJL214W_M9_misf => YJL214W_M9_misf2  (endoplasmic reticulum)

15802. YJL214W M9 cycle accumulation sec acc kar2p complex
   140 H2O + 140 ATP + YJL214W_M9_misf2 => 140 H+ + 140 phosphate + 140 ADP + YJL214W_M9_misfolding_acc  (endoplasmic reticulum)

15803. YJL216C folding into c
   YJL216C_peptide => YJL216C_folding  (cytoplasm)

15804. YJL216C Misfolding
   YJL216C_folding => YJL216C_misfolding  (cytoplasm)

15805. YJL216C Misfolding
   YJL216C_misfolding => YJL216C_subunit  (cytoplasm)

15806. r_YJL216C_subunit_degradation
   755 H2O + 755 ATP + YJL216C_subunit => 755 H+ + 755 phosphate + 46 L-glutamate + 17 L-methionine + 28 L-alanine + 13 L-glutamine + 755 ADP + 43 L-aspartate + 39 L-glycine + 23 L-arginine + 35 L-asparagine + 39 L-serine + 7 L-cysteine + 14 L-histidine + 33 L-isoleucine + 29 L-proline + 25 L-threonine + 18 L-tryptophan + 25 L-tyrosine + 31 L-leucine + 47 L-lysine + 43 L-phenylalanine + 27 L-valine  (cytoplasm)

15807. YJL219W_Post_translation_PSTA_sec_RAC_complex
   YJL219W_peptide => YJL219W_translocate_1  (cytoplasm)

15808. YJL219W_Post_translation_PSTA_sec_Ssa1_Ydj1_Snl1_complex
   H2O + ATP + YJL219W_translocate_1 => H+ + phosphate + ADP + YJL219W_translocate_2  (cytoplasm)

15809. YJL219W_Post_translation_PSTA_sec_SEC61SEC63C_complex
   YJL219W_translocate_2 => YJL219W_translocate_3  (cytoplasm)

15810. YJL219W_ERNG_NG_OSTC_complex ER N-glycosylation
   2 Glucose(3)Mannose(9)GlucoseNAc(2)-PP-dolichol + YJL219W => 2 dolichyl phosphate + YJL219W_G3M9  (endoplasmic reticulum)

15811. YJL219W_ERNG_FLI_NG_Cwh41p_complex ER Glycan trimming I
   2 H2O + YJL219W_G3M9 => 2 D-glucose + YJL219W_G2M9  (endoplasmic reticulum)

15812. YJL219W_ERNG_FLII_NG_Rot2p_complex ER Glycan trimming II
   2 H2O + YJL219W_G2M9 => 2 D-glucose + YJL219W_G1M9  (endoplasmic reticulum)

15813. YJL219W_ERNG_FLIII_NG_Rot2p_complex ER Glycan trimming III
   2 H2O + YJL219W_G1M9 => 2 D-glucose + YJL219W_M9  (endoplasmic reticulum)

15814. YJL219W_ERNG_FLIV_NG_Mns1p_complex ER demanosylation I
   2 H2O + YJL219W_M9 => 2 D-mannose + YJL219W_M8  (endoplasmic reticulum)

15815. YJL219W_M8_COPII_TransM_ERGL1B_sec_Sec12p_Sar1p_Sec23p_Sec24p_Bet1p_Bos1p_complex Pre budding complex forming for soluble proteins
   H2O + GTP + YJL219W_M8 => H+ + phosphate + GDP + YJL219W_M8_COP_coated  (endoplasmic reticulum)

15816. YJL219W M9 ERAD misfold sec Kar2p complex
   14 H2O + 14 ATP + YJL219W_M9 => 14 H+ + 14 phosphate + 14 ADP + YJL219W_M9_misf  (endoplasmic reticulum)

15817. YJL219W M9 ERAD2B
   YJL219W_M9_misf => YJL219W_M9_misf_G1  (endoplasmic reticulum)

15818. YJL219W_M9_ER demanosylation_s_ERAD3A_sec_Mns1p_complex
   2 H2O + YJL219W_M9_misf_G1 => 2 D-mannose + YJL219W_M9_misf_G2  (endoplasmic reticulum)

15819. YJL219W_M9_ERNG_FL_NG_Htm1p_Pdi1P complex ER demanosylation
   2 H2O + YJL219W_M9_misf_G2 => 2 D-mannose + YJL219W_M9_misf_G3  (endoplasmic reticulum)

15820. YJL219W M9 GPImisfoldII
   YJL219W_M9_misf_G3 => YJL219W_M9_misf_G4  (endoplasmic reticulum)

15821. YJL219W_M9_Survaliancecplx formation of misfoled protein_Yos9p_Hrd3p_Hrd1p_Usa1p_Der1p
   YJL219W_M9_misf_G4 => YJL219W_M9_misf_G5  (endoplasmic reticulum)

15822. YJL219W M9 cycle accumulation
   YJL219W_M9_misf => YJL219W_M9_misf2  (endoplasmic reticulum)

15823. YJL219W M9 cycle accumulation sec acc kar2p complex
   140 H2O + 140 ATP + YJL219W_M9_misf2 => 140 H+ + 140 phosphate + 140 ADP + YJL219W_M9_misfolding_acc  (endoplasmic reticulum)

15824. YJL221C folding into c
   YJL221C_peptide => YJL221C_folding  (cytoplasm)

15825. YJL221C Misfolding
   YJL221C_folding => YJL221C_misfolding  (cytoplasm)

15826. YJL221C Misfolding
   YJL221C_misfolding => YJL221C_subunit  (cytoplasm)

15827. r_YJL221C_subunit_degradation
   765 H2O + 765 ATP + YJL221C_subunit => 765 H+ + 765 phosphate + 50 L-glutamate + 11 L-methionine + 29 L-alanine + 11 L-glutamine + 765 ADP + 42 L-aspartate + 33 L-glycine + 30 L-arginine + 36 L-asparagine + 50 L-serine + 5 L-cysteine + 14 L-histidine + 34 L-isoleucine + 30 L-proline + 29 L-threonine + 20 L-tryptophan + 27 L-tyrosine + 38 L-leucine + 44 L-lysine + 36 L-phenylalanine + 21 L-valine  (cytoplasm)

15828. YJR001W_Post_translation_PSTA_sec_RAC_complex
   YJR001W_peptide => YJR001W_translocate_1  (cytoplasm)

15829. YJR001W_Post_translation_PSTA_sec_Ssa1_Ydj1_Snl1_complex
   H2O + ATP + YJR001W_translocate_1 => H+ + phosphate + ADP + YJR001W_translocate_2  (cytoplasm)

15830. YJR001W_Post_translation_PSTA_sec_SEC61SEC63C_complex
   YJR001W_translocate_2 => YJR001W_translocate_3  (cytoplasm)

15831. YJR009C folding into c
   YJR009C_peptide => YJR009C_folding  (cytoplasm)

15832. YJR009C Misfolding
   YJR009C_folding => YJR009C_misfolding  (cytoplasm)

15833. YJR009C Misfolding
   YJR009C_misfolding => YJR009C_subunit  (cytoplasm)

15834. r_YJR009C_subunit_degradation
   431 H2O + 431 ATP + YJR009C_subunit => 431 H+ + 431 phosphate + 15 L-glutamate + 9 L-methionine + 33 L-alanine + 6 L-glutamine + 431 ADP + 24 L-aspartate + 25 L-glycine + 11 L-arginine + 14 L-asparagine + 25 L-serine + 2 L-cysteine + 8 L-histidine + 20 L-isoleucine + 11 L-proline + 23 L-threonine + 3 L-tryptophan + 10 L-tyrosine + 21 L-leucine + 26 L-lysine + 11 L-phenylalanine + 36 L-valine  (cytoplasm)

15835. YJR010W folding into c
   YJR010W_peptide => YJR010W_folding  (cytoplasm)

15836. YJR010W Misfolding
   YJR010W_folding => YJR010W_misfolding  (cytoplasm)

15837. YJR010W Misfolding
   YJR010W_misfolding => YJR010W_subunit  (cytoplasm)

15838. r_YJR010W_subunit_degradation
   664 H2O + 664 ATP + YJR010W_subunit => 664 H+ + 664 phosphate + 32 L-glutamate + 6 L-methionine + 31 L-alanine + 23 L-glutamine + 664 ADP + 36 L-aspartate + 34 L-glycine + 32 L-arginine + 21 L-asparagine + 32 L-serine + L-cysteine + 14 L-histidine + 39 L-isoleucine + 30 L-proline + 24 L-threonine + 6 L-tryptophan + 19 L-tyrosine + 52 L-leucine + 22 L-lysine + 22 L-phenylalanine + 36 L-valine  (cytoplasm)

15839. YJR013W signal peptide recognition
   YJR013W_peptide => YJR013W_translocate_1  (cytoplasm)

15840. YJR013W signal peptide recognition
   YJR013W_translocate_1 => YJR013W_translocate_2  (cytoplasm)

15841. Biding of YJR013W-SRPC-SRC to the translocator SEC61C SRCPC and SRC dissociation
   2 H2O + 2 GTP + YJR013W_translocate_2 => H+ + 2 phosphate + 2 GDP + YJR013W_translocate_3  (cytoplasm)

15842. Biding of YJR013W-SRPC-SRC to the translocator SEC61C alternative SRCPC and SRC dissociation
   2 H2O + 2 GTP + YJR013W_translocate_2 => H+ + 2 phosphate + 2 GDP + YJR013W_translocate_3  (cytoplasm)

15843. YJR024C folding into c
   YJR024C_peptide => YJR024C_folding  (cytoplasm)

15844. YJR024C Misfolding
   YJR024C_folding => YJR024C_misfolding  (cytoplasm)

15845. YJR024C Misfolding
   YJR024C_misfolding => YJR024C_subunit  (cytoplasm)

15846. r_YJR024C_subunit_degradation
   317 H2O + 317 ATP + YJR024C_subunit => 317 H+ + 317 phosphate + 12 L-glutamate + 10 L-methionine + 17 L-alanine + 8 L-glutamine + 317 ADP + 17 L-aspartate + 13 L-glycine + 4 L-arginine + 10 L-asparagine + 12 L-serine + 9 L-cysteine + 9 L-histidine + 24 L-isoleucine + 17 L-proline + 12 L-threonine + 2 L-tryptophan + 9 L-tyrosine + 19 L-leucine + 21 L-lysine + 11 L-phenylalanine + 9 L-valine  (cytoplasm)

15847. YJR025C folding into c
   YJR025C_peptide => YJR025C_folding  (cytoplasm)

15848. YJR025C Misfolding
   YJR025C_folding => YJR025C_misfolding  (cytoplasm)

15849. YJR025C Misfolding
   YJR025C_misfolding => YJR025C_subunit  (cytoplasm)

15850. r_YJR025C_subunit_degradation
   230 H2O + 230 ATP + YJR025C_subunit => 230 H+ + 230 phosphate + 14 L-glutamate + 5 L-methionine + 4 L-alanine + 6 L-glutamine + 230 ADP + 11 L-aspartate + 13 L-glycine + 7 L-arginine + 13 L-asparagine + 6 L-serine + 5 L-cysteine + 6 L-histidine + 11 L-isoleucine + 12 L-proline + 10 L-threonine + 3 L-tryptophan + 6 L-tyrosine + 13 L-leucine + 12 L-lysine + 7 L-phenylalanine + 14 L-valine  (cytoplasm)

15851. YJR040W_Post_translation_PSTA_sec_RAC_complex
   YJR040W_peptide => YJR040W_translocate_1  (cytoplasm)

15852. YJR040W_Post_translation_PSTA_sec_Ssa1_Ydj1_Snl1_complex
   H2O + ATP + YJR040W_translocate_1 => H+ + phosphate + ADP + YJR040W_translocate_2  (cytoplasm)

15853. YJR040W_Post_translation_PSTA_sec_SEC61SEC63C_complex
   YJR040W_translocate_2 => YJR040W_translocate_3  (cytoplasm)

15854. YJR049C folding into c
   YJR049C_peptide => YJR049C_folding  (cytoplasm)

15855. YJR049C Misfolding
   YJR049C_folding => YJR049C_misfolding  (cytoplasm)

15856. YJR049C Misfolding
   YJR049C_misfolding => YJR049C_subunit  (cytoplasm)

15857. r_YJR049C_subunit_degradation
   689 H2O + 689 ATP + YJR049C_subunit => 689 H+ + 689 phosphate + 36 L-glutamate + 14 L-methionine + 30 L-alanine + 13 L-glutamine + 689 ADP + 32 L-aspartate + 26 L-glycine + 29 L-arginine + 40 L-asparagine + 54 L-serine + 9 L-cysteine + 14 L-histidine + 28 L-isoleucine + 22 L-proline + 28 L-threonine + 5 L-tryptophan + 11 L-tyrosine + 44 L-leucine + 37 L-lysine + 22 L-phenylalanine + 37 L-valine  (cytoplasm)

15858. YJR069C folding into c
   YJR069C_peptide => YJR069C_folding  (cytoplasm)

15859. YJR069C Misfolding
   YJR069C_folding => YJR069C_misfolding  (cytoplasm)

15860. YJR069C Misfolding
   YJR069C_misfolding => YJR069C_subunit  (cytoplasm)

15861. r_YJR069C_subunit_degradation
   256 H2O + 256 ATP + YJR069C_subunit => 256 H+ + 256 phosphate + 16 L-glutamate + 5 L-methionine + 18 L-alanine + 7 L-glutamine + 256 ADP + 11 L-aspartate + 14 L-glycine + 5 L-arginine + 14 L-asparagine + 9 L-serine + L-cysteine + 4 L-histidine + 12 L-isoleucine + 6 L-proline + 11 L-threonine + 2 L-tryptophan + 5 L-tyrosine + 16 L-leucine + 17 L-lysine + 15 L-phenylalanine + 10 L-valine  (cytoplasm)

15862. YJR073C_Post_translation_PSTA_sec_RAC_complex
   YJR073C_peptide => YJR073C_translocate_1  (cytoplasm)

15863. YJR073C_Post_translation_PSTA_sec_Ssa1_Ydj1_Snl1_complex
   H2O + ATP + YJR073C_translocate_1 => H+ + phosphate + ADP + YJR073C_translocate_2  (cytoplasm)

15864. YJR073C_Post_translation_PSTA_sec_SEC61SEC63C_complex
   YJR073C_translocate_2 => YJR073C_translocate_3  (cytoplasm)

15865. YJR078W folding into c
   YJR078W_peptide => YJR078W_folding  (cytoplasm)

15866. YJR078W Misfolding
   YJR078W_folding => YJR078W_misfolding  (cytoplasm)

15867. YJR078W Misfolding
   YJR078W_misfolding => YJR078W_subunit  (cytoplasm)